One subsystem of Path2Models BMID000000141566, a genome-scale metabolic model of Mycobacterium tuberculosis RGTB327: 32 reactions and 35 genes.
The model assigns no subsystems; reactions are grouped by the KEGG pathway of their KEGG reaction, so a group may be only a fragment of its pathway. Arrows are two-way because the pipeline did not curate directions.

reaction | equation | compartment | EC | gene rule | PMID
D-fructose-1,6-bisphosphate D-glyceraldehyde-3-phosphate-lyase (glycerone-phosphate-forming) | D-fructofuranose 1,6-bisphosphate(4-) ⇌ D-glyceraldehyde 3-phosphate + glycerone phosphate | intracellular | 4.1.2.13 | MRGA327_02300 | -
D-glyceraldehyde-3-phosphate:NAD+ oxidoreductase (phosphorylating) | H(+) + NADH(2-) + 3-phosphonato-D-glyceroyl phosphate(4-) ⇌ D-glyceraldehyde 3-phosphate + NAD(+) + phosphate | intracellular | 1.2.1.12, 1.2.1.13, 1.2.1.59 | MRGA327_08970 | -
D-glyceraldehyde-3-phosphate:NADP+ oxidoreductase (phosphorylating) | H(+) + 3-phosphonato-D-glyceroyl phosphate(4-) + NADPH ⇌ NADP(+) + D-glyceraldehyde 3-phosphate + phosphate | intracellular | 1.2.1.13, 1.2.1.59 | MRGA327_08970 | -
Ethanol:NADP+ oxidoreductase | H(+) + NADPH + acetaldehyde ⇌ ethanol + NADP(+) | intracellular | 1.1.1.1, 1.1.1.184, 1.1.1.191, 1.1.1.2, 1.1.1.21, 1.1.1.215, 1.1.1.263, 1.1.1.265, 1.1.1.283, 1.1.1.71, 1.1.1.72, 1.1.1.79, 1.1.1.91 | MRGA327_04740 or MRGA327_11505 or MRGA327_18975 | -
ethanol:NAD+ oxidoreductase | H(+) + NADH(2-) + acetaldehyde ⇌ ethanol + NAD(+) | intracellular | 1.1.1.1, 1.1.1.6, 1.1.1.71, 1.1.1.78 | MRGA327_04740 or MRGA327_11505 or MRGA327_18975 | -
ethanol:cytochrome c oxidoreductase | 2 H(+) + 2 ferrocytochrome c + acetaldehyde ⇌ 2 ferricytochrome c + ethanol | intracellular | 1.1.2.8 | MRGA327_04740 or MRGA327_11505 or MRGA327_18975 | -
ethanol:cytochrome c oxidoreductase | 2 H(+) + 2 a reduced cytochrome cL + acetaldehyde ⇌ ethanol + 2 Cytochrome cL | intracellular | 1.1.2.7 | MRGA327_04740 or MRGA327_11505 or MRGA327_18975 | -
enzyme N6-(dihydrolipoyl)lysine:NAD+ oxidoreductase | H(+) + NADH(2-) + Enzyme N6-(lipoyl)lysine ⇌ dihydrolipoylprotein + NAD(+) | intracellular | 1.8.1.4 | MRGA327_02925 or MRGA327_04965 or MRGA327_20345 or MRGA327_13665 or MRGA327_15135 or MRGA327_15140 or MRGA327_05310 or MRGA327_13835 or MRGA327_15390 or MRGA327_15395 or MRGA327_15400 | -
acetyl-CoA:enzyme N6-(dihydrolipoyl)lysine S-acetyltransferase | dihydrolipoylprotein + acetyl-CoA(4-) ⇌ CoA + [Dihydrolipoyllysine-residue acetyltransferase] S-acetyldihydrolipoyllysine | intracellular | 2.3.1.12 | MRGA327_15390 or MRGA327_02925 or MRGA327_04965 or MRGA327_05310 or MRGA327_13835 or MRGA327_15395 or MRGA327_15400 or MRGA327_20345 | -
R03270 | H(+) + [Dihydrolipoyllysine-residue acetyltransferase] S-acetyldihydrolipoyllysine + Thiamine diphosphate ⇌ 2-Hydroxyethyl-ThPP + Enzyme N6-(lipoyl)lysine | intracellular | 1.2.4.1 | MRGA327_05310 or MRGA327_13835 or MRGA327_15395 or MRGA327_15400 or MRGA327_02925 or MRGA327_04965 or MRGA327_15390 or MRGA327_20345 | -
pyruvate:thiamin diphosphate acetaldehydetransferase (decarboxylating) | H(+) + H(+) + pyruvate + Thiamine diphosphate ⇌ CO(2) + 2-Hydroxyethyl-ThPP | intracellular | 1.2.4.1, 2.2.1.6, 4.1.1.1 | MRGA327_05310 or MRGA327_13835 or MRGA327_15395 or MRGA327_15400 or MRGA327_11275 or MRGA327_18460 or MRGA327_18465 or MRGA327_02925 or MRGA327_04965 or MRGA327_15390 or MRGA327_20345 | -
GTP:oxaloacetate carboxy-lyase (adding GTP;phosphoenolpyruvate-forming) | H(+) + oxaloacetate + GTP ⇌ CO(2) + GDP(2-) + phosphoenolpyruvate | intracellular | 4.1.1.32 | MRGA327_01335 | -
ITP:oxaloacetate carboxy-lyase (adding ITP; phosphoenolpyruvate-forming) | H(+) + CO(2) + phosphoenolpyruvate + IDP ⇌ ITP(3-) + oxaloacetate | intracellular | 4.1.1.32, 4.1.1.49 | MRGA327_01335 | -
ATP:oxaloacetate carboxy-lyase (transphosphorylating;phosphoenolpyruvate-forming) | CO(2) + ADP + phosphoenolpyruvate ⇌ ATP + oxaloacetate | intracellular | 4.1.1.49 | MRGA327_01335 | -
pyruvate:ferredoxin 2-oxidoreductase (CoA-acetylating) | H(+) + CO(2) + reduced ferredoxin + acetyl-CoA(4-) ⇌ CoA + oxidized ferredoxin + pyruvate | intracellular | 1.2.7.-, 1.2.7.1 | MRGA327_02925 or MRGA327_04965 or MRGA327_05310 or MRGA327_13835 or MRGA327_15390 or MRGA327_15395 or MRGA327_15400 or MRGA327_20345 | -
ATP:pyruvate 2-O-phosphotransferase | pyruvate + ATP ⇌ H(+) + ADP + phosphoenolpyruvate | intracellular | 2.7.1.40 | MRGA327_10035 or MRGA327_15085 | -
2-phospho-D-glycerate hydro-lyase (phosphoenolpyruvate-forming) | H2O + phosphoenolpyruvate ⇌ 2-phospho-D-glycerate | intracellular | 4.2.1.11 | MRGA327_06415 | -
2-Phospho-D-glycerate 2,3-phosphomutase | 3-phospho-D-glycerate ⇌ 2-phospho-D-glycerate | intracellular | 5.4.2.1, 5.4.2.4 | MRGA327_03090 or MRGA327_13760 or MRGA327_14925 or MRGA327_19770 or MRGA327_23630 | -
(S)-Lactate:NAD+ oxidoreductase | H(+) + NADH(2-) + pyruvate ⇌ (S)-lactate + NAD(+) | intracellular | 1.1.1.27 | MRGA327_11560 | -
ATP:D-fructose-6-phosphate 1-phosphotransferase | H(+) + D-fructofuranose 1,6-bisphosphate(4-) + ADP ⇌ ATP + beta-D-fructofuranose 6-phosphate(2-) | intracellular | 2.7.1.11 | MRGA327_12490 or MRGA327_18510 | -
D-Fructose-1,6-bisphosphate 1-phosphohydrolase | H2O + D-fructofuranose 1,6-bisphosphate(4-) ⇌ beta-D-fructofuranose 6-phosphate(2-) + phosphate | intracellular | 3.1.3.11 | MRGA327_12490 or MRGA327_18510 | -
ADP:D-fructose-6-phosphate 1-phosphotransferase | H(+) + AMP + D-fructofuranose 1,6-bisphosphate(4-) ⇌ ADP + beta-D-fructofuranose 6-phosphate(2-) | intracellular | 2.7.1.146 | MRGA327_12490 or MRGA327_18510 | -
alpha-D-Glucose 1-phosphate 1,6-phosphomutase | alpha-D-glucose 6-phosphate(2-) ⇌ alpha-D-glucose 1-phosphate(2-) | intracellular | 5.4.2.10, 5.4.2.2, 5.4.2.5, 5.4.2.6, 5.4.2.8 | MRGA327_18865 | -
ATP:beta-D-glucose 6-phosphotransferase | H(+) + beta-D-glucose 6-phosphate(2-) + ADP ⇌ beta-D-glucose + ATP | intracellular | 2.7.1.1, 2.7.1.2 | MRGA327_04065 or MRGA327_16575 | -
Polyphosphate:D-glucose 6-phosphotransferase | beta-D-glucose + an oligophosphate ⇌ an oligophosphate + beta-D-glucose 6-phosphate(2-) | intracellular | 2.7.1.63 | MRGA327_16575 or MRGA327_04065 | -
Polyphosphate:D-glucose 6-phosphotransferase | an oligophosphate + alpha-D-glucose ⇌ an oligophosphate + alpha-D-glucose 6-phosphate(2-) | intracellular | 2.7.1.63 | MRGA327_16575 or MRGA327_04065 | -
ATP:alpha-D-glucose 6-phosphotransferase | H(+) + alpha-D-glucose 6-phosphate(2-) + ADP ⇌ ATP + alpha-D-glucose | intracellular | 2.7.1.1, 2.7.1.2 | MRGA327_04065 or MRGA327_16575 | -
alpha-D-Glucose 6-phosphate phosphohydrolase | H2O + alpha-D-glucose 6-phosphate(2-) ⇌ phosphate + alpha-D-glucose | intracellular | 3.1.3.9 | MRGA327_04065 or MRGA327_16575 | -
ADP:D-glucose 6-phosphotransferase | H(+) + AMP + alpha-D-glucose 6-phosphate(2-) ⇌ ADP + alpha-D-glucose | intracellular | 2.7.1.147 | MRGA327_04065 or MRGA327_16575 | -
ADP:D-glucose 6-phosphotransferase | H(+) + AMP + beta-D-glucose 6-phosphate(2-) ⇌ beta-D-glucose + ADP | intracellular | 2.7.1.147 | MRGA327_04065 or MRGA327_16575 | -
Acetate:CoA ligase (AMP-forming) | diphosphate(3-) + AMP + acetyl-CoA(4-) ⇌ CoA + acetate + ATP | intracellular | 6.2.1.1 | MRGA327_22575 | -
Acetate:CoA ligase (ADP-forming) | CoA + acetate + ATP ⇌ acetyl-CoA(4-) + ADP + phosphate | intracellular | 6.2.1.13 | MRGA327_22575 | -

Genes: MRGA327_02300, MRGA327_04740, MRGA327_11505, MRGA327_18975, MRGA327_05310, MRGA327_13835, MRGA327_15395, MRGA327_15400, MRGA327_11275, MRGA327_18460, MRGA327_18465, MRGA327_02925, MRGA327_04965, MRGA327_15390, MRGA327_20345, MRGA327_10035, MRGA327_15085, MRGA327_06415, MRGA327_03090, MRGA327_13760, MRGA327_14925, MRGA327_19770, MRGA327_23630, MRGA327_08970, MRGA327_12490, MRGA327_18510, MRGA327_18865, MRGA327_04065, MRGA327_16575, MRGA327_13665, MRGA327_15135, MRGA327_15140, MRGA327_01335, MRGA327_22575, MRGA327_11560

Subsystem: Glycolysis / Gluconeogenesis